# Histidine metabolism - Escherichia coli clone D i2
KEGG pathway eld00340
Organism: Escherichia coli clone D i2 (Prokaryotes > Bacteria > Enterobacteria > Escherichia)
Genes are placed on KEGG's reference pathway by orthology. The organism may not use every step.
Class: Metabolism > Amino acid metabolism

## Histidine biosynthesis, PRPP => histidine (module M00026, complete in this genome)
1. 5-Phospho-alpha-D-ribose 1-diphosphate <=> 1-(5-Phospho-D-ribosyl)-ATP. 1-(5-Phospho-D-ribosyl)-ATP + Diphosphate <=> ATP + 5-Phospho-alpha-D-ribose 1-diphosphate (R01071, EC 2.4.2.17). Catalysed by ATP phosphoribosyltransferase: hisG (i02_2346).
2. 1-(5-Phospho-D-ribosyl)-ATP => Phosphoribosyl-AMP. 1-(5-Phospho-D-ribosyl)-ATP + H2O <=> Phosphoribosyl-AMP + Diphosphate (R04035, EC 3.6.1.31). Catalysed by phosphoribosyl-AMP cyclohydrolase / phosphoribosyl-ATP pyrophosphohydrolase: hisI (i02_2353).
3. Phosphoribosyl-AMP => 5-(5-Phospho-D-ribosylaminoformimino)-1-(5-phosphoribosyl)-imidazole-4-carboxamide. Phosphoribosyl-AMP + H2O <=> 5-(5-Phospho-D-ribosylaminoformimino)-1-(5-phosphoribosyl)-imidazole-4-carboxamide (R04037, EC 3.5.4.19). Catalysed by phosphoribosyl-AMP cyclohydrolase / phosphoribosyl-ATP pyrophosphohydrolase: hisI.
4. 5-(5-Phospho-D-ribosylaminoformimino)-1-(5-phosphoribosyl)-imidazole-4-carboxamide <=> N-(5'-Phospho-D-1'-ribulosylformimino)-5-amino-1-(5''-phospho-D-ribosyl)-4-imidazolecarboxamide (R04640, EC 5.3.1.16). Catalysed by phosphoribosylformimino-5-aminoimidazole carboxamide ribotide isomerase: hisA (i02_2351).
5. N-(5'-Phospho-D-1'-ribulosylformimino)-5-amino-1-(5''-phospho-D-ribosyl)-4-imidazolecarboxamide => D-erythro-1-(Imidazol-4-yl)glycerol 3-phosphate. N-(5'-Phospho-D-1'-ribulosylformimino)-5-amino-1-(5''-phospho-D-ribosyl)-4-imidazolecarboxamide + L-Glutamine <=> D-erythro-1-(Imidazol-4-yl)glycerol 3-phosphate + 1-(5'-Phosphoribosyl)-5-amino-4-imidazolecarboxamide + L-Glutamate (R04558, EC 4.3.2.10). Catalysed by imidazole glycerol-phosphate synthase subunit HisF: hisF (i02_2352); imidazole glycerol-phosphate synthase subunit HisH: hisH (i02_2350).
6. D-erythro-1-(Imidazol-4-yl)glycerol 3-phosphate => 3-(Imidazol-4-yl)-2-oxopropyl phosphate. D-erythro-1-(Imidazol-4-yl)glycerol 3-phosphate <=> 3-(Imidazol-4-yl)-2-oxopropyl phosphate + H2O (R03457, EC 4.2.1.19). Catalysed by imidazoleglycerol-phosphate dehydratase / histidinol-phosphatase: hisB (i02_2349).
7. 3-(Imidazol-4-yl)-2-oxopropyl phosphate <=> L-Histidinol phosphate. L-Histidinol phosphate + 2-Oxoglutarate <=> 3-(Imidazol-4-yl)-2-oxopropyl phosphate + L-Glutamate (R03243, EC 2.6.1.9). Catalysed by histidinol-phosphate aminotransferase: hisC (i02_2348).
8. L-Histidinol phosphate => L-Histidinol. L-Histidinol phosphate + H2O <=> L-Histidinol + Orthophosphate (R03013, EC 3.1.3.15). Catalysed by imidazoleglycerol-phosphate dehydratase / histidinol-phosphatase: hisB.
9. L-Histidinol => L-Histidinal. L-Histidinol + NAD+ <=> L-Histidinal + NADH + H+ (R03012, EC 1.1.1.23). Catalysed by histidinol dehydrogenase: hisD (i02_2347).
10. L-Histidinal => L-Histidine. L-Histidinal + H2O + NAD+ <=> L-Histidine + NADH + H+ (R01163, EC 1.1.1.23). Catalysed by histidinol dehydrogenase: hisD.

## Further reactions
  L-Glutamate + L-Cysteine => gamma-L-Glutamyl-L-cysteine. ATP + L-Glutamate + L-Cysteine <=> ADP + Orthophosphate + gamma-L-Glutamyl-L-cysteine (R00894, EC 6.3.2.2). Catalysed by glutamate---cysteine ligase: gshA (i02_2975).

## Modules complete in this genome
  Histidine biosynthesis, PRPP => histidine (M00026)
